Reactions with no subsystem in Bifidobacterium catenulatum subsp. kashiwanohense (part 1 of 2)
Subsystem of 630129.0 (lanl/friendlyNets), a genome-scale metabolic model of Bifidobacterium catenulatum subsp. kashiwanohense. It holds 205 reactions and 165 genes.

1. FACOAL160(ISO) (rxn05250_c0), EC 6.2.1.3
   fa6 + ATP + CoA -> AMP + fa6coa + PPi  (cytosol)
   Genes: WP_033501058.1 or WP_033501199.1 or WP_154304184.1 or WP_154303833.1

2. DNA replication (rxn13783_c0)
   -> DNA replication  (cytosol)
   Genes: WP_033501145.1 or WP_154303935.1 or (WP_154303427.1 and WP_154303319.1 and (WP_033501467.1 or WP_154303572.1 or WP_154303932.1 or WP_154303755.1 or WP_154303701.1) and WP_003834311.1 and WP_193564530.1 and WP_154303625.1 and WP_033501133.1 and WP_154303323.1 and WP_033501584.1 and WP_154303428.1 and WP_154303415.1) or WP_154303593.1

3. biomass (bio1)
   0.00719528 Siroheme + 0.00719528 Calomide + 0.0251172 Phosphatidylglycerol dioctadecanoyl + 0.00309563 Stearoyllipoteichoic acid (n=24), linked, unsubstituted + 0.00719528 Sulfate + 0.00309563 Stearoyllipoteichoic acid (n=24), linked, glucose substituted + 0.0251172 phosphatidylethanolamine dioctadecanoyl + 0.00719528 Fe2+ + 0.00719528 Heme + 0.00719528 Putrescine + 0.0251172 Stearoylcardiolipin (B. subtilis) + 0.00719528 Spermidine + 0.00309563 Stearoyllipoteichoic acid (n=24), linked, N-acetyl-D-glucosamine + 0.00309563 tcam + 0.00719528 Ca2+ + 0.00719528 GSH + 0.00309563 Stearoyllipoteichoic acid (n=24), linked, D-alanine substituted + 0.00719528 2-Demethylmenaquinone 8 + 0.0116907 dGTP + 0.00719528 S-Adenosyl-L-methionine + 0.409331 Glycine + 0.176189 L-Phenylalanine + RNA transcription + Protein biosynthesis + 0.161028 L-Proline + 0.00719528 Mn2+ + 0.00719528 Tetrahydrofolate + 0.00719528 FAD + 0.0544956 L-Tryptophan + 0.0151845 TTP + 0.0424026 GTP + 0.00309563 glycerol teichoic acid (n=45), linked, unsubstituted + 0.11104 L-Tyrosine + 0.186842 L-Threonine + 0.267561 L-Alanine + 0.0261242 CTP + 0.261005 L-Glutamine + 41.2914 ATP + 0.00719528 NADP + 0.056954 L-Cysteine + 0.00719528 BIOT + 0.193398 L-Arginine + 0.34746 L-Leucine + 0.00719528 UDP-N-acetylglucosamine + 0.00719528 CoA + 0.00719528 ACP + 0.148326 L-Aspartate + 0.00719528 TPP + 0.00309563 glycerol teichoic acid (n=45), linked, D-ala substituted + 0.00719528 Mg + 0.00309563 Bactoprenyl diphosphate + 0.00719528 NAD + DNA replication + 0.261005 L-Glutamate + 0.00309563 Peptidoglycan polymer (n subunits) + 0.0151845 dATP + 0.00719528 FMN + 0.00719528 K+ + 0.216753 L-Serine + 0.00719528 Zn2+ + 0.00719528 Menaquinone 8 + 0.307716 L-Valine + 0.148326 L-Asparagine + 41.257 H+ + 0.0819482 L-Histidine + 0.113498 L-Methionine + 0.00719528 Cl- + 0.0116907 dCTP + 0.00719528 Riboflavin + 0.270429 L-Isoleucine + 0.0282247 UTP + 0.00719528 5-Methyltetrahydrofolate + 0.00719528 fe3 + 0.323695 L-Lysine + 0.00719528 10-Formyltetrahydrofolate + 0.00309563 glycerol teichoic acid (n=45), linked, glucose substituted + 0.00719528 Ubiquinone-8 + 0.00719528 Co2+ + 0.00719528 Cu2+ + 0.00719528 Pyridoxal phosphate -> 0.00719528 Cobinamide + 0.00719528 Dimethylbenzimidazole + Biomass + 41.2498 Phosphate + 0.00719528 apo-ACP + 41.257 ADP + 0.0123825 Peptidoglycan polymer (n-1 subunits) + 45.354 H2O + 0.184897 PPi  (cytosol)

4. Teichoic acid (glucose substituted) export (rxn10195_c0), EC 3.6.3.40
   Prenol-45n teichoic acid-glucose substituted + Peptidoglycan polymer (n-1 subunits) <-> glycerol teichoic acid (n=45), linked, glucose substituted + H+ + Undecaprenylphosphate  (cytosol)
   Genes: WP_154304030.1

5. Teichoic acid (unsubstituted) export (rxn10194_c0), EC 3.6.3.40
   Prenol-45n teichoic acid + Peptidoglycan polymer (n-1 subunits) <-> glycerol teichoic acid (n=45), linked, unsubstituted + H+ + Undecaprenylphosphate  (cytosol)
   Genes: WP_154304030.1

6. Teichoic acid (D-alanine substituted) export (rxn10196_c0), EC 3.6.3.40
   Prenol-45n teichoic acid-alanine substituted + Peptidoglycan polymer (n-1 subunits) <-> glycerol teichoic acid (n=45), linked, D-ala substituted + H+ + Undecaprenylphosphate  (cytosol)
   Genes: WP_154304030.1

7. Peptidoglycan subunit synthesis (rxn10199_c0)
   Undecaprenyl-diphospho-N-acetylmuramoyl--N-acetylglucosamine-L-ala-D-glu-meso-2-6-diaminopimeloyl-D-ala-D-ala + Peptidoglycan polymer (n-1 subunits) <-> Bactoprenyl diphosphate + Peptidoglycan polymer (n subunits)  (cytosol)
   Genes: WP_154304146.1 or WP_228429036.1

8. aminopeptidase (rxn12637_c0), EC 3.4.13.18
   gly-asp-L + H2O <-> Glycine + L-Aspartate  (cytosol)
   Genes: WP_162008502.1 or WP_162008502.1 or WP_154304125.1 or WP_033500930.1

9. Gly-Phe aminopeptidase (rxn12846_c0), EC 3.4.11.2
   Gly-Phe + H2O <-> L-Phenylalanine + Glycine  (cytosol)
   Genes: WP_162008502.1 or WP_162008502.1 or WP_154304125.1 or WP_033500930.1

10. aminopeptidase (rxn12641_c0), EC 3.4.13.18
   L-alanylglycine + H2O <-> L-Alanine + Glycine  (cytosol)
   Genes: WP_162008502.1 or WP_162008502.1 or WP_154304125.1 or WP_033500930.1

11. Gly-Try aminopeptidase (rxn12847_c0), EC 3.4.11.2
   Gly-Tyr + H2O <-> Glycine + L-Tyrosine  (cytosol)
   Genes: WP_162008502.1 or WP_162008502.1 or WP_154304125.1 or WP_033500930.1

12. aminopeptidase (rxn12646_c0), EC 3.4.13.18
   Gly-Gln + H2O <-> Glycine + L-Glutamine  (cytosol)
   Genes: WP_162008502.1 or WP_162008502.1 or WP_154304125.1 or WP_033500930.1

13. Gly-Cys aminopeptidase (rxn12844_c0), EC 3.4.11.2
   Gly-Cys + H2O <-> Glycine + L-Cysteine  (cytosol)
   Genes: WP_162008502.1 or WP_162008502.1 or WP_154304125.1 or WP_033500930.1

14. methionyl aminopeptidase (rxn12634_c0)
   gly-glu-L + H2O <-> L-Glutamate + Glycine  (cytosol)
   Genes: WP_162008502.1 or WP_162008502.1 or WP_154304125.1 or WP_033500930.1

15. 10-Formyltetrahydrofolate:L-glutamate ligase (ADP-forming) (rxn01210_c0), EC 6.3.2.12, 6.3.2.17
   10-Formyltetrahydrofolate + ATP + L-Glutamate -> Phosphate + 10-Formyl-THF-L-glutamate + ADP + H+  (cytosol)
   Genes: WP_142421525.1 and WP_142421525.1

16. methionyl aminopeptidase (rxn12640_c0)
   ala-L-glu-L + H2O <-> L-Glutamate + L-Alanine  (cytosol)
   Genes: WP_162008502.1 or WP_162008502.1 or WP_154304125.1 or WP_033500930.1

17. methionyl aminopeptidase (rxn12644_c0)
   ala-L-Thr-L + H2O <-> L-Threonine + L-Alanine  (cytosol)
   Genes: WP_162008502.1 or WP_162008502.1 or WP_154304125.1 or WP_033500930.1

18. aminopeptidase (rxn12639_c0), EC 3.4.13.18
   Ala-Gln + H2O <-> L-Alanine + L-Glutamine  (cytosol)
   Genes: WP_162008502.1 or WP_162008502.1 or WP_154304125.1 or WP_033500930.1

19. aminopeptidase (rxn12633_c0), EC 3.4.13.18
   ala-L-asp-L + H2O <-> L-Alanine + L-Aspartate  (cytosol)
   Genes: WP_162008502.1 or WP_162008502.1 or WP_154304125.1 or WP_033500930.1

20. aminopeptidase (rxn12642_c0), EC 3.4.13.18
   Ala-His + H2O <-> L-Alanine + L-Histidine  (cytosol)
   Genes: WP_162008502.1 or WP_162008502.1 or WP_154304125.1 or WP_033500930.1

21. methionyl aminopeptidase (rxn12636_c0)
   met-L-ala-L + H2O + H+ <-> L-Alanine + L-Methionine  (cytosol)
   Genes: WP_162008502.1 or WP_162008502.1 or WP_154304125.1 or WP_033500930.1

22. UDP-N-acetylmuramate-alanine ligase (rxn11251_c0)
   ATP + L-Alanine + UDP-MurNAc -> H2O + ADP + Phosphate + UDP-N-acetylmuramoyl-L-alanine  (cytosol)

23. aminopeptidase (rxn12635_c0), EC 3.4.13.18
   Gly-Met + H2O <-> Glycine + L-Methionine  (cytosol)
   Genes: WP_162008502.1 or WP_162008502.1 or WP_154304125.1 or WP_033500930.1

24. Gly-Leu aminopeptidase (rxn12845_c0), EC 3.4.11.2
   Gly-Leu + H2O <-> Glycine + L-Leucine  (cytosol)
   Genes: WP_162008502.1 or WP_162008502.1 or WP_154304125.1 or WP_033500930.1

25. methionyl aminopeptidase (rxn12645_c0)
   gly-asn-L + H2O <-> Glycine + L-Asparagine  (cytosol)
   Genes: WP_162008502.1 or WP_162008502.1 or WP_154304125.1 or WP_033500930.1

26. Lysophospholipase L1 (2-acylglycerophosphoethanolamine, n-C16:1) (periplasm) (rxn08807_c0), EC 3.1.1.5
   1-Acyl-sn-glycero-3-phosphoethanolamine hexadec-9-enoyl + H2O <-> Glycerophosphoethanolamine + hexadecenoate + H+  (cytosol)
   Genes: WP_193564501.1

27. Lysophospholipase L2 (2-acylglycerophosphoethanolamine, n-C12:0) (rxn08838_c0), EC 3.1.1.5
   2-Acyl-sn-glycero-3-phosphoethanolamine dodecanoyl + H2O <-> H+ + Glycerophosphoethanolamine + ddca  (cytosol)
   Genes: WP_193564501.1

28. Lysophospholipase L1 (2-acylglycerophosphoethanolamine, n-C18:1) (periplasm) (rxn08809_c0), EC 3.1.1.5
   L-2-Lysophosphatidylethanolamine + H2O <-> H+ + Glycerophosphoethanolamine + octadecenoate  (cytosol)
   Genes: WP_193564501.1

29. Lysophospholipase L2 (2-acylglycerophosphoethanolamine, n-C16:0) (rxn08841_c0), EC 3.1.1.5
   2-Acyl-sn-glycero-3-phosphoethanolamine (n-C16:0) + H2O <-> Palmitate + H+ + Glycerophosphoethanolamine  (cytosol)
   Genes: WP_193564501.1

30. Lysophospholipase L1 (2-acylglycerophosphotidate, n-C16:0) (periplasm) (rxn08799_c0), EC 3.1.1.5
   1-hexadecanoyl-sn-glycerol 3-phosphate + H2O <-> 2 H+ + Glycerol-3-phosphate + Palmitate  (cytosol)
   Genes: WP_193564501.1

31. isopentadecanoyl-CDPdiacylglycerol:sn-glycerol-3-phosphate 3-phosphatidyltransferase (rxn10262_c0), EC 2.7.8.5
   Glycerol-3-phosphate + CDP-1,2-diisopentadecanoylglycerol <-> Diisopentadecanoylphosphatidylglycerophosphate + CMP  (cytosol)
   Genes: WP_033500540.1

32. Lysophospholipase L2 (2-acylglycerophosphotidate, n-C12:0) (rxn08817_c0), EC 3.1.1.5
   2-dodecanoyl-sn-glycerol 3-phosphate + H2O <-> ddca + 2 H+ + Glycerol-3-phosphate  (cytosol)
   Genes: WP_193564501.1

33. Lysophospholipase L1 (2-acylglycerophosphotidate, n-C12:0) (periplasm) (rxn08796_c0), EC 3.1.1.5
   1-dodecanoyl-sn-glycerol 3-phosphate + H2O <-> H+ + Glycerol-3-phosphate + ddca  (cytosol)
   Genes: WP_193564501.1

34. Lysophospholipase L2 (2-acylglycerophosphotidate, n-C18:1) (rxn08823_c0), EC 3.1.1.5
   2-octadec-11-enoyl-sn-glycerol 3-phosphate + H2O <-> octadecenoate + 2 H+ + Glycerol-3-phosphate  (cytosol)
   Genes: WP_193564501.1

35. Lysophospholipase L1 (2-acylglycerophosphotidate, n-C18:1) (periplasm) (rxn08802_c0), EC 3.1.1.5
   1-octadec-11-enoyl-sn-glycerol 3-phosphate + H2O <-> 2 H+ + Glycerol-3-phosphate + octadecenoate  (cytosol)
   Genes: WP_193564501.1

36. anteisopentadecanoyl-CDPdiacylglycerol:sn-glycerol-3-phosphate 3-phosphatidyltransferase (rxn10263_c0), EC 2.7.8.5
   CDP-1,2-dianteisopentadecanoylglycerol + Glycerol-3-phosphate <-> Dianteisopentadecanoylphosphatidylglycerophosphate + CMP  (cytosol)
   Genes: WP_033500540.1

37. Phosphatidylglycerol synthase (n-C16:0) (rxn09111_c0), EC 2.7.8.5
   CDP-1,2-dihexadecanoylglycerol + Glycerol-3-phosphate <-> Phosphatidylglycerophosphate dihexadecanoyl + CMP  (cytosol)
   Genes: WP_033500540.1

38. Phosphatidylglycerol synthase (n-C18:1) (rxn09114_c0), EC 2.7.8.5
   CDP-1,2-dioctadec-11-enoylglycerol + Glycerol-3-phosphate <-> Phosphatidylglycerophosphate dioctadec-11-enoyl + CMP  (cytosol)
   Genes: WP_033500540.1

39. Lysophospholipase L2 (2-acylglycerophosphotidate, n-C18:0) (rxn08822_c0), EC 3.1.1.5
   2-octadecanoyl-sn-glycerol 3-phosphate + H2O <-> ocdca + 2 H+ + Glycerol-3-phosphate  (cytosol)
   Genes: WP_193564501.1

40. Lysophospholipase L1 (2-acylglycerophosphotidate, n-C18:0) (periplasm) (rxn08801_c0), EC 3.1.1.5
   1-octadecanoyl-sn-glycerol 3-phosphate + H2O <-> H+ + Glycerol-3-phosphate + ocdca  (cytosol)
   Genes: WP_193564501.1

41. isohexadecanoyl-CDPdiacylglycerol:sn-glycerol-3-phosphate 3-phosphatidyltransferase (rxn10264_c0), EC 2.7.8.5
   Glycerol-3-phosphate + CDP-1,2-diisohexadecanoylglycerol <-> Diisohexadecanoylphosphatidylglycerophosphate + CMP  (cytosol)
   Genes: WP_033500540.1

42. Lysophospholipase L2 (2-acylglycerophosphotidate, n-C16:1) (rxn08821_c0), EC 3.1.1.5
   2-hexadec-9-enoyl-sn-glycerol 3-phosphate + H2O <-> 2 H+ + Glycerol-3-phosphate + hexadecenoate  (cytosol)
   Genes: WP_193564501.1

43. Phosphatidylglycerol synthase (n-C18:0) (rxn09113_c0), EC 2.7.8.5
   Glycerol-3-phosphate + CDP-1,2-dioctadecanoylglycerol <-> Phosphatidylglycerophosphate dioctadecanoyl + CMP  (cytosol)
   Genes: WP_033500540.1

44. phosphatidylglycerol phosphate phosphatase (n-C18:0) (rxn09106_c0), EC 3.1.3.27
   H2O + Phosphatidylglycerophosphate dioctadecanoyl -> Phosphate + H+ + Phosphatidylglycerol dioctadecanoyl  (cytosol)

45. stearoyl-cardiolipin synthase (rxn10336_c0)
   2 Phosphatidylglycerol dioctadecanoyl -> Glycerol + Stearoylcardiolipin (B. subtilis)  (cytosol)

46. Lysophospholipase L2 (2-acylglycerophosphotidate, n-C16:0) (rxn08820_c0), EC 3.1.1.5
   2-hexadecanoyl-sn-glycerol 3-phosphate + H2O <-> 2 H+ + Glycerol-3-phosphate + Palmitate  (cytosol)
   Genes: WP_193564501.1

47. Phosphatidylglycerol synthase (n-C14:1) (rxn09110_c0), EC 2.7.8.5
   Glycerol-3-phosphate + CDP-1,2-ditetradec-7-enoylglycerol <-> Phosphatidylglycerophosphate ditetradec-7-enoyl + CMP  (cytosol)
   Genes: WP_033500540.1

48. Lysophospholipase L2 (2-acylglycerophosphotidate, n-C14:0) (rxn08818_c0), EC 3.1.1.5
   2-tetradecanoyl-sn-glycerol 3-phosphate + H2O <-> 2 H+ + Glycerol-3-phosphate + Myristic acid  (cytosol)
   Genes: WP_193564501.1

49. Glycerophosphodiester phosphodiesterase (Glycerophosphoserine) (rxn08668_c0), EC 3.1.4.46
   Glycerophosphoserine + H2O <-> L-Serine + H+ + Glycerol-3-phosphate  (cytosol)
   Genes: WP_154303408.1

50. L-Serine hydro-lyase (adding homocysteine) (rxn00953_c0), EC 4.2.1.22
   L-Serine + Homocysteine <-> Cystathionine + H2O  (cytosol)
   Genes: WP_154303588.1

51. Cystathionine L-homocysteine-lyase (deaminating) (rxn00950_c0), EC 4.4.1.8
   H2O + Cystathionine -> NH3 + Pyruvate + Homocysteine  (cytosol)
   Genes: WP_154304097.1

52. UTP:pyruvate 2-O-phosphotransferase (rxn00460_c0), EC 2.7.1.40
   UTP + Pyruvate -> UDP + Phosphoenolpyruvate + H+  (cytosol)
   Genes: WP_033501733.1

53. CTP:pyruvate 2-O-phosphotransferase (rxn00411_c0), EC 2.7.1.40
   Pyruvate + CTP -> Phosphoenolpyruvate + H+ + CDP  (cytosol)
   Genes: WP_033501733.1

54. Phosphatidylserine syntase (n-C18:0) (rxn09210_c0), EC 2.7.8.8
   L-Serine + CDP-1,2-dioctadecanoylglycerol -> CMP + 2 H+ + phosphatidylserine dioctadecanoyl  (cytosol)

55. Phosphatidylserine decarboxylase (n-C18:0) (rxn09202_c0), EC 4.1.1.65
   phosphatidylserine dioctadecanoyl + 2 H+ -> CO2 + phosphatidylethanolamine dioctadecanoyl  (cytosol)

56. anteisoheptadecanoyl-CDPdiacylglycerol:sn-glycerol-3-phosphate 3-phosphatidyltransferase (rxn10260_c0), EC 2.7.8.5
   Glycerol-3-phosphate + CDP-1,2-dianteisoheptadecanoylglycerol <-> Dianteisoheptadecanoylphosphatidylglycerophosphate + CMP  (cytosol)
   Genes: WP_033500540.1

57. Phosphatidylglycerol synthase (n-C14:0) (rxn09109_c0), EC 2.7.8.5
   CDP-1,2-ditetradecanoylglycerol + Glycerol-3-phosphate <-> Phosphatidylglycerophosphate ditetradecanoyl + CMP  (cytosol)
   Genes: WP_033500540.1

58. isoheptadecanoyl-CDPdiacylglycerol:sn-glycerol-3-phosphate 3-phosphatidyltransferase (rxn10259_c0), EC 2.7.8.5
   CDP-1,2-diisoheptadecanoylglycerol + Glycerol-3-phosphate <-> Diisoheptadecanoylphosphatidylglycerophosphate + CMP  (cytosol)
   Genes: WP_033500540.1

59. Lysophospholipase L1 (2-acylglycerophosphotidate, n-C16:1) (periplasm) (rxn08800_c0), EC 3.1.1.5
   1-hexadec-9-enoyl-sn-glycerol 3-phosphate + H2O <-> 2 H+ + Glycerol-3-phosphate + hexadecenoate  (cytosol)
   Genes: WP_193564501.1

60. isotetradecanoyl-CDPdiacylglycerol:sn-glycerol-3-phosphate 3-phosphatidyltransferase (rxn10261_c0), EC 2.7.8.5
   Glycerol-3-phosphate + CDP-1,2-diisotetradecanoylglycerol <-> Diisotetradecanoylphosphatidylglycerophosphate + CMP  (cytosol)
   Genes: WP_033500540.1

61. Lysophospholipase L1 (2-acylglycerophosphotidate, n-C14:0) (periplasm) (rxn08797_c0), EC 3.1.1.5
   H2O + 1-tetradecanoyl-sn-glycerol 3-phosphate <-> H+ + Glycerol-3-phosphate + Myristic acid  (cytosol)
   Genes: WP_193564501.1

62. Phosphatidylglycerol synthase (n-C12:0) (rxn09108_c0), EC 2.7.8.5
   Glycerol-3-phosphate + CDP-1,2-didodecanoylglycerol <-> Phosphatidylglycerophosphate didodecanoyl + CMP  (cytosol)
   Genes: WP_033500540.1

63. Phosphatidylglycerol synthase (n-C16:1) (rxn09112_c0), EC 2.7.8.5
   Glycerol-3-phosphate + CDP-1,2-dihexadec-9-enoylglycerol <-> Phosphatidylglycerophosphate dihexadec-9-enoyl + CMP  (cytosol)
   Genes: WP_033500540.1

64. Lysophospholipase L2 (2-acylglycerophosphoethanolamine, n-C14:0) (rxn08839_c0), EC 3.1.1.5
   2-Acyl-sn-glycero-3-phosphoethanolamine tetradecanoyl + H2O <-> Myristic acid + H+ + Glycerophosphoethanolamine  (cytosol)
   Genes: WP_193564501.1

65. Lysophospholipase L2 (2-acylglycerophosphoethanolamine, n-C18:1) (rxn08844_c0), EC 3.1.1.5
   2-Acyl-sn-glycero-3-phosphoethanolamine octadec-11-enoyl + H2O <-> H+ + Glycerophosphoethanolamine + octadecenoate  (cytosol)
   Genes: WP_193564501.1

66. Lysophospholipase L2 (2-acylglycerophosphoethanolamine, n-C18:0) (rxn08843_c0), EC 3.1.1.5
   2-Acyl-sn-glycero-3-phosphoethanolamine (n-C18:0) + H2O <-> H+ + Glycerophosphoethanolamine + ocdca  (cytosol)
   Genes: WP_193564501.1

67. Lysophospholipase L1 (2-acylglycerophosphoethanolamine, n-C14:0) (periplasm) (rxn08804_c0), EC 3.1.1.5
   1-Acyl-sn-glycero-3-phosphoethanolamine tetradecanoyl + H2O <-> H+ + Glycerophosphoethanolamine + Myristic acid  (cytosol)
   Genes: WP_193564501.1

68. Lysophospholipase L1 (2-acylglycerophosphoethanolamine, n-C12:0) (periplasm) (rxn08803_c0), EC 3.1.1.5
   1-Acyl-sn-glycero-3-phosphoethanolamine dodecanoyl + H2O <-> H+ + Glycerophosphoethanolamine + ddca  (cytosol)
   Genes: WP_193564501.1

69. Lysophospholipase L1 (2-acylglycerophosphoethanolamine, n-C16:0) (periplasm) (rxn08806_c0), EC 3.1.1.5
   1-Acyl-sn-glycero-3-phosphoethanolamine hexadecanoyl + H2O <-> H+ + Palmitate + Glycerophosphoethanolamine  (cytosol)
   Genes: WP_193564501.1

70. Lysophospholipase L1 (2-acylglycerophosphoglycerol, n-C16:0) (periplasm) (rxn08813_c0), EC 3.1.1.5
   1-Acyl-sn-glycero-3-phosphoglycerol hexadecanoyl + H2O <-> H+ + Palmitate + Glycerophosphoglycerol  (cytosol)
   Genes: WP_193564501.1

71. Lysophospholipase L2 (2-acylglycerophosphoglycerol, n-C16:0) (rxn08848_c0), EC 3.1.1.5
   2-Acyl-sn-glycero-3-phosphoglycerol hexadecanoyl + H2O <-> H+ + Palmitate + Glycerophosphoglycerol  (cytosol)
   Genes: WP_193564501.1

72. Glycerophosphodiester phosphodiesterase (Glycerophosphoglycerol) (rxn08669_c0), EC 3.1.4.46
   Glycerophosphoglycerol + H2O -> Glycerol + H+ + Glycerol-3-phosphate  (cytosol)
   Genes: WP_154303408.1

73. Lysophospholipase L1 (2-acylglycerophosphoglycerol, n-C16:1) (periplasm) (rxn08814_c0), EC 3.1.1.5
   1-Acyl-sn-glycero-3-phosphoglycerol hexadec-9-enoyl + H2O <-> H+ + Glycerophosphoglycerol + hexadecenoate  (cytosol)
   Genes: WP_193564501.1

74. Lysophospholipase L2 (2-acylglycerophosphoglycerol, n-C12:0) (rxn08845_c0), EC 3.1.1.5
   2-Acyl-sn-glycero-3-phosphoglycerol dodecanoyl + H2O <-> H+ + ddca + Glycerophosphoglycerol  (cytosol)
   Genes: WP_193564501.1

75. Lysophospholipase L1 (2-acylglycerophosphoglycerol, n-C12:0) (periplasm) (rxn08810_c0), EC 3.1.1.5
   1-Acyl-sn-glycero-3-phosphoglycerol dodecanoyl + H2O <-> H+ + ddca + Glycerophosphoglycerol  (cytosol)
   Genes: WP_193564501.1

76. Lysophospholipase L1 (2-acylglycerophosphoglycerol, n-C18:0) (periplasm) (rxn08815_c0), EC 3.1.1.5
   1-Acyl-sn-glycero-3-phosphoglycerol octadecanoyl + H2O <-> H+ + ocdca + Glycerophosphoglycerol  (cytosol)
   Genes: WP_193564501.1

77. Lysophospholipase L2 (2-acylglycerophosphoglycerol, n-C18:0) (rxn08850_c0), EC 3.1.1.5
   2-Acyl-sn-glycero-3-phosphoglycerol octadecanoyl + H2O <-> H+ + ocdca + Glycerophosphoglycerol  (cytosol)
   Genes: WP_193564501.1

78. Lysophospholipase L1 (2-acylglycerophosphoglycerol, n-C14:1) (periplasm) (rxn08812_c0), EC 3.1.1.5
   1-Acyl-sn-glycero-3-phosphoglycerol tetradec-7-enoyl + H2O <-> H+ + Glycerophosphoglycerol + tetradecenoate  (cytosol)
   Genes: WP_193564501.1

79. Lysophospholipase L2 (2-acylglycerophosphoglycerol, n-C14:0) (rxn08846_c0), EC 3.1.1.5
   2-Acyl-sn-glycero-3-phosphoglycerol tetradecanoyl + H2O <-> H+ + Glycerophosphoglycerol + Myristic acid  (cytosol)
   Genes: WP_193564501.1

80. Lysophospholipase L2 (2-acylglycerophosphoglycerol, n-C18:1) (rxn08851_c0), EC 3.1.1.5
   2-Acyl-sn-glycero-3-phosphoglycerol octadec-11-enoyl + H2O <-> H+ + Glycerophosphoglycerol + octadecenoate  (cytosol)
   Genes: WP_193564501.1

81. Lysophospholipase L1 (2-acylglycerophosphoglycerol, n-C14:0) (periplasm) (rxn08811_c0), EC 3.1.1.5
   1-Acyl-sn-glycero-3-phosphoglycerol tetradecanoyl + H2O <-> H+ + Glycerophosphoglycerol + Myristic acid  (cytosol)
   Genes: WP_193564501.1

82. Lysophospholipase L1 (2-acylglycerophosphoglycerol, n-C18:1) (periplasm) (rxn08816_c0), EC 3.1.1.5
   1-Acyl-sn-glycero-3-phosphoglycerol octadec-11-enoyl + H2O <-> H+ + Glycerophosphoglycerol + octadecenoate  (cytosol)
   Genes: WP_193564501.1

83. Lysophospholipase L2 (2-acylglycerophosphoglycerol, n-C16:1) (rxn08849_c0), EC 3.1.1.5
   2-Acyl-sn-glycero-3-phosphoglycerol hexadec-9-enoyl + H2O <-> H+ + Glycerophosphoglycerol + hexadecenoate  (cytosol)
   Genes: WP_193564501.1

84. fatty-acid--CoA ligase (hexadecenoate), peroxisomal (rxn09450_c0)
   ATP + CoA + hexadecenoate -> Hexadecenoyl-CoA + PPi + AMP  (cytosol)
   Genes: WP_033501058.1 or WP_033501199.1 or WP_154304184.1 or WP_154303833.1

85. Lysophospholipase L2 (2-acylglycerophosphoethanolamine, n-C16:1) (rxn08842_c0), EC 3.1.1.5
   2-Acyl-sn-glycero-3-phosphoethanolamine hexadec-9-enoyl + H2O <-> H+ + Glycerophosphoethanolamine + hexadecenoate  (cytosol)
   Genes: WP_193564501.1

86. Lysophospholipase L1 (2-acylglycerophosphoethanolamine, n-C14:1) (periplasm) (rxn08805_c0), EC 3.1.1.5
   1-Acyl-sn-glycero-3-phosphoethanolamine tetradec-7-enoyl + H2O <-> H+ + Glycerophosphoethanolamine + tetradecenoate  (cytosol)
   Genes: WP_193564501.1

87. fatty-acid--CoA ligase (octadecenoate) (rxn09448_c0)
   ATP + CoA + octadecenoate -> Octadecenoyl-CoA + PPi + AMP  (cytosol)
   Genes: WP_033501058.1 or WP_033501199.1 or WP_154304184.1 or WP_154303833.1

88. 1-tetradecanoyl-sn-glycerol 3-phosphate O-acyltransferase (n-C14:0) (rxn08084_c0), EC 2.3.1.51
   Myristoyl-ACP + 1-tetradecanoyl-sn-glycerol 3-phosphate + H+ -> ACP + 1,2-ditetradecanoyl-sn-glycerol 3-phosphate  (cytosol)
   Genes: WP_154304021.1 or WP_154304362.1

89. CDP-diacylglycerol synthetase (n-C14:0) (rxn08307_c0), EC 2.7.7.41
   CTP + 1,2-ditetradecanoyl-sn-glycerol 3-phosphate -> PPi + H+ + CDP-1,2-ditetradecanoylglycerol  (cytosol)
   Genes: WP_033501063.1

90. isohexadecanoyl-phosphatidate cytidylyltransferase (rxn10225_c0), EC 2.7.7.41
   1,2-diisohexadecanoyl-sn-glycerol 3-phosphate + CTP -> CDP-1,2-diisohexadecanoylglycerol + PPi + H+  (cytosol)
   Genes: WP_033501063.1

91. Lactose galactohydrolase (rxn00816_c0), EC 3.2.1.108, 3.2.1.23
   LACT + H2O <-> Galactose + D-Glucose  (cytosol)
   Genes: WP_154304111.1 or WP_033500945.1 or WP_154304260.1 or WP_021912791.1 or WP_154304330.1 or WP_055054975.1

92. Maltodextrin glucosidase (maltopentaose) (rxn08934_c0)
   Maltopentaose + H2O <-> Maltotetraose + D-Glucose  (cytosol)
   Genes: WP_228429107.1

93. Maltodextrin glucosidase (maltohexaose) (rxn08935_c0)
   H2O + Maltohexaose <-> D-Glucose + Maltopentaose  (cytosol)
   Genes: WP_228429107.1

94. Maltodextrin glucosidase (maltotetraose) (rxn08933_c0)
   H2O + Maltotetraose <-> D-Glucose + Amylotriose  (cytosol)
   Genes: WP_154304301.1

95. D-glucose aldose-ketose-isomerase (rxn00223_c0), EC 5.3.1.5
   D-Glucose <-> D-Fructose  (cytosol)
   Genes: WP_154303556.1